One subsystem of AGORA2 Escherichia coli KTE181, a genome-scale metabolic model of Escherichia coli KTE181, version 2.01: 1153 reactions (part 6 of 6).

972. Glucuronate transport in via proton symport SCH 488128, periplasmatic
   proton [periplasm] + SCH 488128 [periplasm] -> proton [cytosol] + SCH 488128 [cytosol]

973. SCH 57871 Glucuronide diffusion extracellular to periplasm
   SCH 57871 Glucuronide [extracellular space] <-> SCH 57871 Glucuronide [periplasm]

974. Glucuronate transport in via proton symport SCH 57871 Glucuronide, periplasmatic
   proton [periplasm] + SCH 57871 Glucuronide [periplasm] -> proton [cytosol] + SCH 57871 Glucuronide [cytosol]

975. beta-glucuronidase reaction product export SCH 57871, periplasmatic
   SCH 57871 [cytosol] -> SCH 57871 [periplasm]

976. SCH 57871 diffusion extracellular to periplasm
   SCH 57871 [extracellular space] <-> SCH 57871 [periplasm]

977. selenite diffusion extracellular to periplasm
   selenite [extracellular space] <-> selenite [periplasm]

978. selenate diffusion extracellular to periplasm
   selenate [extracellular space] <-> selenate [periplasm]

979. D-serine diffusion extracellular to periplasm
   D-serine [extracellular space] <-> D-serine [periplasm]

980. d_Serine transport via proton symport, periplasmatic
   proton [periplasm] + D-serine [periplasm] <-> proton [cytosol] + D-serine [cytosol]

981. L-serine diffusion extracellular to periplasm
   L-serine [extracellular space] <-> L-serine [periplasm]

982. Major Facilitator (Mfs) Tcdb:2.A.18.8.1, periplasmatic
   proton [periplasm] + L-serine [periplasm] -> proton [cytosol] + L-serine [cytosol]

983. Major Facilitator (Mfs) Tcdb:2.A.1.44.1, periplasmatic
   L-serine [periplasm] <-> L-serine [cytosol]

984. Nw 1689 Acyl Glucuronide diffusion extracellular to periplasm
   Nw 1689 Acyl Glucuronide [extracellular space] <-> Nw 1689 Acyl Glucuronide [periplasm]

985. Glucuronate transport in via proton symport Nw 1689 Acyl Glucuronide, periplasmatic
   proton [periplasm] + Nw 1689 Acyl Glucuronide [periplasm] -> proton [cytosol] + Nw 1689 Acyl Glucuronide [cytosol]

986. beta-glucuronidase reaction product export Nw 1689 (N-Dealkylated Safinamide), periplasmatic
   Nw 1689 (N-Dealkylated Safinamide) [cytosol] -> Nw 1689 (N-Dealkylated Safinamide) [periplasm]

987. Nw 1689 (N-Dealkylated Safinamide) diffusion extracellular to periplasm
   Nw 1689 (N-Dealkylated Safinamide) [extracellular space] <-> Nw 1689 (N-Dealkylated Safinamide) [periplasm]

988. Sulfathiazole Glucuronide diffusion extracellular to periplasm
   Sulfathiazole Glucuronide [extracellular space] <-> Sulfathiazole Glucuronide [periplasm]

989. Glucuronate transport in via proton symport Sulfathiazole Glucuronide, periplasmatic
   proton [periplasm] + Sulfathiazole Glucuronide [periplasm] -> proton [cytosol] + Sulfathiazole Glucuronide [cytosol]

990. beta-glucuronidase reaction product export Sulfathiazole, periplasmatic
   Sulfathiazole [cytosol] -> Sulfathiazole [periplasm]

991. Sulfathiazole diffusion extracellular to periplasm
   Sulfathiazole [extracellular space] <-> Sulfathiazole [periplasm]

992. Siroheme diffusion extracellular to periplasm
   Siroheme [extracellular space] <-> Siroheme [periplasm]

993. Siroheme transport via ABC system, periplasmatic
   ATP [cytosol] + Water [cytosol] + Siroheme [periplasm] -> ADP [cytosol] + proton [cytosol] + hydrogenphosphate [cytosol] + Siroheme [cytosol]

994. simvastatin-acyl-glucuronide diffusion extracellular to periplasm
   simvastatin-acyl-glucuronide [extracellular space] <-> simvastatin-acyl-glucuronide [periplasm]

995. Glucuronate transport in via proton symport simvastatin-acyl-glucuronide, periplasmatic
   proton [periplasm] + simvastatin-acyl-glucuronide [periplasm] -> proton [cytosol] + simvastatin-acyl-glucuronide [cytosol]

996. 2-Sulfamoylacetylphenol Glucuronide diffusion extracellular to periplasm
   2-Sulfamoylacetylphenol Glucuronide [extracellular space] <-> 2-Sulfamoylacetylphenol Glucuronide [periplasm]

997. Glucuronate transport in via proton symport 2-Sulfamoylacetylphenol Glucuronide, periplasmatic
   proton [periplasm] + 2-Sulfamoylacetylphenol Glucuronide [periplasm] -> proton [cytosol] + 2-Sulfamoylacetylphenol Glucuronide [cytosol]

998. beta-glucuronidase reaction product export 2-Sulfamoylacetylphenol, periplasmatic
   2-Sulfamoylacetylphenol [cytosol] -> 2-Sulfamoylacetylphenol [periplasm]

999. 2-Sulfamoylacetylphenol diffusion extracellular to periplasm
   2-Sulfamoylacetylphenol [extracellular space] <-> 2-Sulfamoylacetylphenol [periplasm]

1000. beta-glucuronidase reaction product export simvastatin dihydroxy acid form, periplasmatic
   simvastatin dihydroxy acid form [cytosol] -> simvastatin dihydroxy acid form [periplasm]

1001. simvastatin dihydroxy acid form diffusion extracellular to periplasm
   simvastatin dihydroxy acid form [extracellular space] <-> simvastatin dihydroxy acid form [periplasm]

1002. SN38 glucuronide diffusion extracellular to periplasm
   SN38 glucuronide [extracellular space] <-> SN38 glucuronide [periplasm]

1003. Glucuronate transport in via proton symport SN38 glucuronide, periplasmatic
   proton [periplasm] + SN38 glucuronide [periplasm] -> proton [cytosol] + SN38 glucuronide [cytosol]

1004. beta-glucuronidase reaction product export SN-38 (active metabolite of irinotecan), periplasmatic
   SN-38 [cytosol] -> SN-38 [periplasm]

1005. SN-38 diffusion extracellular to periplasm
   SN-38 [extracellular space] <-> SN-38 [periplasm]

1006. sulfate diffusion extracellular to periplasm
   sulfate [extracellular space] <-> sulfate [periplasm]

1007. sulfate transport in via proton symport, periplasmatic
   proton [periplasm] + sulfate [periplasm] <-> proton [cytosol] + sulfate [cytosol]

1008. sulfate transport via ABC system, periplasmatic, EC 3.6.3.25
   ATP [cytosol] + Water [cytosol] + sulfate [periplasm] -> ADP [cytosol] + proton [cytosol] + hydrogenphosphate [cytosol] + sulfate [cytosol]

1009. Spermidine diffusion extracellular to periplasm
   Spermidine [extracellular space] <-> Spermidine [periplasm]

1010. spermidine transport via ABC system, periplasmatic, EC 3.6.3.31
   ATP [cytosol] + Water [cytosol] + Spermidine [periplasm] -> ADP [cytosol] + proton [cytosol] + hydrogenphosphate [cytosol] + Spermidine [cytosol]

1011. Sulfinpyrazone Glucuronide diffusion extracellular to periplasm
   Sulfinpyrazone Glucuronide [extracellular space] <-> Sulfinpyrazone Glucuronide [periplasm]

1012. Glucuronate transport in via proton symport Sulfinpyrazone Glucuronide, periplasmatic
   proton [periplasm] + Sulfinpyrazone Glucuronide [periplasm] -> proton [cytosol] + Sulfinpyrazone Glucuronide [cytosol]

1013. Sulfinpyrazone Sulfone Glucuronide diffusion extracellular to periplasm
   Sulfinpyrazone Sulfone Glucuronide [extracellular space] <-> Sulfinpyrazone Sulfone Glucuronide [periplasm]

1014. Glucuronate transport in via proton symport Sulfinpyrazone Sulfone Glucuronide, periplasmatic
   proton [periplasm] + Sulfinpyrazone Sulfone Glucuronide [periplasm] -> proton [cytosol] + Sulfinpyrazone Sulfone Glucuronide [cytosol]

1015. beta-glucuronidase reaction product export Sulfinpyrazone Sulfone, periplasmatic
   Sulfinpyrazone Sulfone [cytosol] -> Sulfinpyrazone Sulfone [periplasm]

1016. Sulfinpyrazone Sulfone diffusion extracellular to periplasm
   Sulfinpyrazone Sulfone [extracellular space] <-> Sulfinpyrazone Sulfone [periplasm]

1017. beta-glucuronidase reaction product export Sulfinpyrazone, periplasmatic
   Sulfinpyrazone [cytosol] -> Sulfinpyrazone [periplasm]

1018. Sulfinpyrazone diffusion extracellular to periplasm
   Sulfinpyrazone [extracellular space] <-> Sulfinpyrazone [periplasm]

1019. Sitagliptin M3 (Ether Glucuronide Conjugate Of A Hydroxylated Derivative) diffusion extracellular to periplasm
   Sitagliptin M3 (Ether Glucuronide Conjugate Of A Hydroxylated Derivative) [extracellular space] <-> Sitagliptin M3 (Ether Glucuronide Conjugate Of A Hydroxylated Derivative) [periplasm]

1020. Glucuronate transport in via proton symport Sitagliptin M3 (Ether Glucuronide Conjugate Of A Hydroxylated Derivative), periplasm... <Preview truncated at 128 characters>
   proton [periplasm] + Sitagliptin M3 (Ether Glucuronide Conjugate Of A Hydroxylated Derivative) [periplasm] -> proton [cytosol] + Sitagliptin M3 (Ether Glucuronide Conjugate Of A Hydroxylated Derivative) [cytosol]

1021. Sitagliptin M4 (N-Carbomyl Glucuronide Conjugate) diffusion extracellular to periplasm
   Sitagliptin M4 (N-Carbomyl Glucuronide Conjugate) [extracellular space] <-> Sitagliptin M4 (N-Carbomyl Glucuronide Conjugate) [periplasm]

1022. Glucuronate transport in via proton symport Sitagliptin M4 (N-Carbomyl Glucuronide Conjugate), periplasmatic
   proton [periplasm] + Sitagliptin M4 (N-Carbomyl Glucuronide Conjugate) [periplasm] -> proton [cytosol] + Sitagliptin M4 (N-Carbomyl Glucuronide Conjugate) [cytosol]

1023. beta-glucuronidase reaction product export Sitagliptin, periplasmatic
   Sitagliptin [cytosol] -> Sitagliptin [periplasm]

1024. Sitagliptin diffusion extracellular to periplasm
   Sitagliptin [extracellular space] <-> Sitagliptin [periplasm]

1025. Sucrose diffusion extracellular to periplasm
   Sucrose [extracellular space] <-> Sucrose [periplasm]

1026. sucrose transport via PEP:Pyr PTS, periplasmatic
   Phosphoenolpyruvate [cytosol] + Sucrose [periplasm] -> Pyruvate [cytosol] + Sucrose 6-phosphate [cytosol]

1027. sulfoacetate diffusion extracellular to periplasm
   sulfoacetate [extracellular space] <-> sulfoacetate [periplasm]

1028. sulfoacetate transport via ABC system, periplasmatic
   ATP [cytosol] + Water [cytosol] + sulfoacetate [periplasm] -> ADP [cytosol] + proton [cytosol] + hydrogenphosphate [cytosol] + sulfoacetate [cytosol]

1029. S-4-Hydroxywarfarin Glucuronate diffusion extracellular to periplasm
   S-4-Hydroxywarfarin Glucuronate [extracellular space] <-> S-4-Hydroxywarfarin Glucuronate [periplasm]

1030. Glucuronate transport in via proton symport S-4-Hydroxywarfarin Glucuronate, periplasmatic
   S-4-Hydroxywarfarin Glucuronate [periplasm] + proton [periplasm] -> S-4-Hydroxywarfarin Glucuronate [cytosol] + proton [cytosol]

1031. beta-glucuronidase reaction product export S-4-Hydroxywarfarin, periplasmatic
   S-4-Hydroxywarfarin [cytosol] -> S-4-Hydroxywarfarin [periplasm]

1032. S-4-Hydroxywarfarin diffusion extracellular to periplasm
   S-4-Hydroxywarfarin [extracellular space] <-> S-4-Hydroxywarfarin [periplasm]

1033. S-6-Hydroxywarfarin Glucuronate diffusion extracellular to periplasm
   S-6-Hydroxywarfarin Glucuronate [extracellular space] <-> S-6-Hydroxywarfarin Glucuronate [periplasm]

1034. Glucuronate transport in via proton symport S-6-Hydroxywarfarin Glucuronate, periplasmatic
   S-6-Hydroxywarfarin Glucuronate [periplasm] + proton [periplasm] -> S-6-Hydroxywarfarin Glucuronate [cytosol] + proton [cytosol]

1035. beta-glucuronidase reaction product export S-6-Hydroxywarfarin, periplasmatic
   S-6-Hydroxywarfarin [cytosol] -> S-6-Hydroxywarfarin [periplasm]

1036. S-6-Hydroxywarfarin diffusion extracellular to periplasm
   S-6-Hydroxywarfarin [extracellular space] <-> S-6-Hydroxywarfarin [periplasm]

1037. D-Tagaturonate diffusion extracellular to periplasm
   D-Tagaturonate [extracellular space] <-> D-Tagaturonate [periplasm]

1038. D-Tagaturonate transport via ABC system, periplasmatic
   ATP [cytosol] + Water [cytosol] + D-Tagaturonate [periplasm] -> ADP [cytosol] + proton [cytosol] + hydrogenphosphate [cytosol] + D-Tagaturonate [cytosol]

1039. N-(2-Methyl-3-Chlorophenyl)-Anthranilic Acid diffusion extracellular to periplasm
   N-(2-Methyl-3-Chlorophenyl)-Anthranilic Acid [extracellular space] <-> N-(2-Methyl-3-Chlorophenyl)-Anthranilic Acid [periplasm]

1040. Glucuronate transport in via proton symport N-(2-Methyl-3-Chlorophenyl)-Anthranilic Acid, periplasmatic
   proton [periplasm] + N-(2-Methyl-3-Chlorophenyl)-Anthranilic Acid [periplasm] -> proton [cytosol] + N-(2-Methyl-3-Chlorophenyl)-Anthranilic Acid [cytosol]

1041. Taurine diffusion extracellular to periplasm
   Taurine [extracellular space] <-> Taurine [periplasm]

1042. taurine transport via ABC system, periplasmatic, EC 3.6.3.36
   ATP [cytosol] + Water [cytosol] + Taurine [periplasm] -> ADP [cytosol] + proton [cytosol] + hydrogenphosphate [cytosol] + Taurine [cytosol]

1043. Taurocholate diffusion extracellular to periplasm
   taurocholate [extracellular space] <-> taurocholate [periplasm]

1044. taurochenodeoxycholate diffusion extracellular to periplasm
   taurochenodeoxycholate [extracellular space] <-> taurochenodeoxycholate [periplasm]

1045. Taurodeoxycholic acid diffusion extracellular to periplasm
   Taurodeoxycholic acid [extracellular space] <-> Taurodeoxycholic acid [periplasm]

1046. Troglitazone Glucuronide diffusion extracellular to periplasm
   Troglitazone Glucuronide [extracellular space] <-> Troglitazone Glucuronide [periplasm]

1047. Glucuronate transport in via proton symport Troglitazone Glucuronide, periplasmatic
   proton [periplasm] + Troglitazone Glucuronide [periplasm] -> proton [cytosol] + Troglitazone Glucuronide [cytosol]

1048. beta-glucuronidase reaction product export Troglitazone, periplasmatic
   Troglitazone [cytosol] -> Troglitazone [periplasm]

1049. Troglitazone diffusion extracellular to periplasm
   Troglitazone [extracellular space] <-> Troglitazone [periplasm]

1050. Tetrahydrofolate secretion, periplasmatic
   5,6,7,8-Tetrahydrofolate [cytosol] -> 5,6,7,8-Tetrahydrofolate [periplasm]

1051. 5,6,7,8-Tetrahydrofolate diffusion extracellular to periplasm
   5,6,7,8-Tetrahydrofolate [extracellular space] <-> 5,6,7,8-Tetrahydrofolate [periplasm]

1052. Thiamin diffusion extracellular to periplasm
   Thiamin [extracellular space] <-> Thiamin [periplasm]

1053. thiamine transport via ABC system, periplasmatic
   ATP [cytosol] + Water [cytosol] + Thiamin [periplasm] -> ADP [cytosol] + proton [cytosol] + hydrogenphosphate [cytosol] + Thiamin [cytosol]

1054. Thiamine export via diffusion, periplasmatic
   Thiamin [cytosol] -> Thiamin [periplasm]

1055. L-threonine diffusion extracellular to periplasm
   L-threonine [extracellular space] <-> L-threonine [periplasm]

1056. L-threonine reversible transport via proton symport, periplasmatic
   proton [periplasm] + L-threonine [periplasm] <-> proton [cytosol] + L-threonine [cytosol]

1057. beta-glucuronidase reaction product export thiomethyl-sulphoxide-conjugate-acetaminophen, periplasmatic
   thiomethyl-sulphoxide-conjugate-acetaminophen [cytosol] -> thiomethyl-sulphoxide-conjugate-acetaminophen [periplasm]

1058. thiomethyl-sulphoxide-conjugate-acetaminophen diffusion extracellular to periplasm
   thiomethyl-sulphoxide-conjugate-acetaminophen [extracellular space] <-> thiomethyl-sulphoxide-conjugate-acetaminophen [periplasm]

1059. Thymidine diffusion extracellular to periplasm
   Thymidine [extracellular space] <-> Thymidine [periplasm]

1060. Thymidine Transport in via Proton Symport Reversible, periplasmatic
   proton [periplasm] + Thymidine [periplasm] <-> proton [cytosol] + Thymidine [cytosol]

1061. Thymidine Transport in via Sodium Symport, periplasmatic
   Sodium [periplasm] + Thymidine [periplasm] -> Sodium [cytosol] + Thymidine [cytosol]

1062. beta-glucuronidase reaction product export Tolfenamic Acid 1A, periplasmatic
   Tolfenamic Acid 1A [cytosol] -> Tolfenamic Acid 1A [periplasm]

1063. Tolfenamic Acid 1A diffusion extracellular to periplasm
   Tolfenamic Acid 1A [extracellular space] <-> Tolfenamic Acid 1A [periplasm]

1064. beta-glucuronidase reaction product export Tolfenamic Acid 1B, periplasmatic
   Tolfenamic Acid 1B [cytosol] -> Tolfenamic Acid 1B [periplasm]

1065. Tolfenamic Acid 1B diffusion extracellular to periplasm
   Tolfenamic Acid 1B [extracellular space] <-> Tolfenamic Acid 1B [periplasm]

1066. beta-glucuronidase reaction product export Tolfenamic Acid 1X, periplasmatic
   Tolfenamic Acid 1X [cytosol] -> Tolfenamic Acid 1X [periplasm]

1067. Tolfenamic Acid 1X diffusion extracellular to periplasm
   Tolfenamic Acid 1X [extracellular space] <-> Tolfenamic Acid 1X [periplasm]

1068. beta-glucuronidase reaction product export Tolfenamic Acid 2A, periplasmatic
   Tolfenamic Acid 2A [cytosol] -> Tolfenamic Acid 2A [periplasm]

1069. Tolfenamic Acid 2A diffusion extracellular to periplasm
   Tolfenamic Acid 2A [extracellular space] <-> Tolfenamic Acid 2A [periplasm]

1070. beta-glucuronidase reaction product export Tolfenamic Acid 2, periplasmatic
   Tolfenamic Acid 2 [cytosol] -> Tolfenamic Acid 2 [periplasm]

1071. Tolfenamic Acid 2 diffusion extracellular to periplasm
   Tolfenamic Acid 2 [extracellular space] <-> Tolfenamic Acid 2 [periplasm]

1072. beta-glucuronidase reaction product export Tolfenamic Acid 3, periplasmatic
   Tolfenamic Acid 3 [cytosol] -> Tolfenamic Acid 3 [periplasm]

1073. Tolfenamic Acid 3 diffusion extracellular to periplasm
   Tolfenamic Acid 3 [extracellular space] <-> Tolfenamic Acid 3 [periplasm]

1074. beta-glucuronidase reaction product export Tolfenamic Acid 4, periplasmatic
   Tolfenamic Acid 4 [cytosol] -> Tolfenamic Acid 4 [periplasm]

1075. Tolfenamic Acid 4 diffusion extracellular to periplasm
   Tolfenamic Acid 4 [extracellular space] <-> Tolfenamic Acid 4 [periplasm]

1076. N-(2-Hydroxymethyl-3-Chlorophenyl)-Anthranilic Acid  diffusion extracellular to periplasm
   N-(2-Hydroxymethyl-3-Chlorophenyl)-Anthranilic Acid [extracellular space] <-> N-(2-Hydroxymethyl-3-Chlorophenyl)-Anthranilic Acid [periplasm]

1077. Glucuronate transport in via proton symport N-(2-Hydroxymethyl-3-Chlorophenyl)-Anthranilic Acid, periplasmatic
   proton [periplasm] + N-(2-Hydroxymethyl-3-Chlorophenyl)-Anthranilic Acid [periplasm] -> proton [cytosol] + N-(2-Hydroxymethyl-3-Chlorophenyl)-Anthranilic Acid [cytosol]

1078. N-(2-Hydroxymethyl-3-Chloro-4-Hydroxyphenyl)-Anthranilic Acid  diffusion extracellular to periplasm
   N-(2-Hydroxymethyl-3-Chloro-4-Hydroxyphenyl)-Anthranilic Acid [extracellular space] <-> N-(2-Hydroxymethyl-3-Chloro-4-Hydroxyphenyl)-Anthranilic Acid [periplasm]

1079. Glucuronate transport in via proton symport N-(2-Hydroxymethyl-3-Chloro-4-Hydroxyphenyl)-Anthranilic Acid, periplasmatic
   proton [periplasm] + N-(2-Hydroxymethyl-3-Chloro-4-Hydroxyphenyl)-Anthranilic Acid [periplasm] -> proton [cytosol] + N-(2-Hydroxymethyl-3-Chloro-4-Hydroxyphenyl)-Anthranilic Acid [cytosol]

1080. N-(2-Formyl-3-Chlorophenyl) Anthranilic Acid  diffusion extracellular to periplasm
   N-(2-Formyl-3-Chlorophenyl) Anthranilic Acid [extracellular space] <-> N-(2-Formyl-3-Chlorophenyl) Anthranilic Acid [periplasm]

1081. Glucuronate transport in via proton symport N-(2-Formyl-3-Chlorophenyl) Anthranilic Acid, periplasmatic
   proton [periplasm] + N-(2-Formyl-3-Chlorophenyl) Anthranilic Acid [periplasm] -> proton [cytosol] + N-(2-Formyl-3-Chlorophenyl) Anthranilic Acid [cytosol]

1082. Tolfenamic Acid M4A diffusion extracellular to periplasm
   Tolfenamic Acid M4A [extracellular space] <-> Tolfenamic Acid M4A [periplasm]

1083. Glucuronate transport in via proton symport Tolfenamic Acid M4A, periplasmatic
   proton [periplasm] + Tolfenamic Acid M4A [periplasm] -> proton [cytosol] + Tolfenamic Acid M4A [cytosol]

1084. N-(2-Methyl-3- Chloro-4-Hydroxyphenyl)-Anthranilic Acid  diffusion extracellular to periplasm
   N-(2-Methyl-3- Chloro-4-Hydroxyphenyl)-Anthranilic Acid [extracellular space] <-> N-(2-Methyl-3- Chloro-4-Hydroxyphenyl)-Anthranilic Acid [periplasm]

1085. Glucuronate transport in via proton symport N-(2-Methyl-3- Chloro-4-Hydroxyphenyl)-Anthranilic Acid, periplasmatic
   proton [periplasm] + N-(2-Methyl-3- Chloro-4-Hydroxyphenyl)-Anthranilic Acid [periplasm] -> proton [cytosol] + N-(2-Methyl-3- Chloro-4-Hydroxyphenyl)-Anthranilic Acid [cytosol]

1086. Tolfenamic Acid M5A diffusion extracellular to periplasm
   Tolfenamic Acid M5A [extracellular space] <-> Tolfenamic Acid M5A [periplasm]

1087. Glucuronate transport in via proton symport Tolfenamic Acid M5A, periplasmatic
   proton [periplasm] + Tolfenamic Acid M5A [periplasm] -> proton [cytosol] + Tolfenamic Acid M5A [cytosol]

1088. Tolfenamic Acid M5B diffusion extracellular to periplasm
   Tolfenamic Acid M5B [extracellular space] <-> Tolfenamic Acid M5B [periplasm]

1089. Glucuronate transport in via proton symport Tolfenamic Acid M5B, periplasmatic
   proton [periplasm] + Tolfenamic Acid M5B [periplasm] -> proton [cytosol] + Tolfenamic Acid M5B [cytosol]

1090. N-(2-Methyl-3-Chloro-5-Hydroxyphenyl)-Anthranilic Acid  diffusion extracellular to periplasm
   N-(2-Methyl-3-Chloro-5-Hydroxyphenyl)-Anthranilic Acid [extracellular space] <-> N-(2-Methyl-3-Chloro-5-Hydroxyphenyl)-Anthranilic Acid [periplasm]

1091. Glucuronate transport in via proton symport N-(2-Methyl-3-Chloro-5-Hydroxyphenyl)-Anthranilic Acid, periplasmatic
   proton [periplasm] + N-(2-Methyl-3-Chloro-5-Hydroxyphenyl)-Anthranilic Acid [periplasm] -> proton [cytosol] + N-(2-Methyl-3-Chloro-5-Hydroxyphenyl)-Anthranilic Acid [cytosol]

1092. beta-glucuronidase reaction product export N-(2-Methyl-3-Chloro-5-Hydroxyphenyl)-Anthranilic Acid, periplasmatic
   N-(2-Methyl-3-Chloro-5-Hydroxyphenyl)-Anthranilic Acid [cytosol] -> N-(2-Methyl-3-Chloro-5-Hydroxyphenyl)-Anthranilic Acid [periplasm]

1093. N-(2-Carboxy-3-Chlorophenyl)-Anthranilic Acid  diffusion extracellular to periplasm
   N-(2-Carboxy-3-Chlorophenyl)-Anthranilic Acid [extracellular space] <-> N-(2-Carboxy-3-Chlorophenyl)-Anthranilic Acid [periplasm]

1094. Glucuronate transport in via proton symport N-(2-Carboxy-3-Chlorophenyl)-Anthranilic Acid, periplasmatic
   proton [periplasm] + N-(2-Carboxy-3-Chlorophenyl)-Anthranilic Acid [periplasm] -> proton [cytosol] + N-(2-Carboxy-3-Chlorophenyl)-Anthranilic Acid [cytosol]

1095. N-(2-Methyl-3-Chloro-4-Metoxyphenyl)-Anthranilic Acid  diffusion extracellular to periplasm
   N-(2-Methyl-3-Chloro-4-Metoxyphenyl)-Anthranilic Acid [extracellular space] <-> N-(2-Methyl-3-Chloro-4-Metoxyphenyl)-Anthranilic Acid [periplasm]

1096. Glucuronate transport in via proton symport N-(2-Methyl-3-Chloro-4-Metoxyphenyl)-Anthranilic Acid, periplasmatic
   proton [periplasm] + N-(2-Methyl-3-Chloro-4-Metoxyphenyl)-Anthranilic Acid [periplasm] -> proton [cytosol] + N-(2-Methyl-3-Chloro-4-Metoxyphenyl)-Anthranilic Acid [cytosol]

1097. beta-glucuronidase reaction product export Tolfenamic Acid, periplasmatic
   Tolfenamic Acid [cytosol] -> Tolfenamic Acid [periplasm]

1098. Tolfenamic Acid diffusion extracellular to periplasm
   Tolfenamic Acid [extracellular space] <-> Tolfenamic Acid [periplasm]

1099. Telmisartan Glucuronide diffusion extracellular to periplasm
   Telmisartan Glucuronide [extracellular space] <-> Telmisartan Glucuronide [periplasm]

1100. Glucuronate transport in via proton symport Telmisartan Glucuronide, periplasmatic
   proton [periplasm] + Telmisartan Glucuronide [periplasm] -> proton [cytosol] + Telmisartan Glucuronide [cytosol]

1101. beta-glucuronidase reaction product export Telmisartan, periplasmatic
   Telmisartan [cytosol] -> Telmisartan [periplasm]

1102. Telmisartan diffusion extracellular to periplasm
   Telmisartan [extracellular space] <-> Telmisartan [periplasm]

1103. beta-glucuronidase reaction product export thiomethyl-conjugate-acetaminophen, periplasmatic
   thiomethyl-conjugate-acetaminophen [cytosol] -> thiomethyl-conjugate-acetaminophen [periplasm]

1104. thiomethyl-conjugate-acetaminophen diffusion extracellular to periplasm
   thiomethyl-conjugate-acetaminophen [extracellular space] <-> thiomethyl-conjugate-acetaminophen [periplasm]

1105. Trimethylamine N-oxide diffusion extracellular to periplasm
   Trimethylamine N-oxide [extracellular space] <-> Trimethylamine N-oxide [periplasm]

1106. trimethylamine diffusion extracellular to periplasm
   trimethylamine [extracellular space] <-> trimethylamine [periplasm]

1107. Tolcapone N-Acetyl Amino Glucuronide diffusion extracellular to periplasm
   Tolcapone N-Acetyl Amino Glucuronide [extracellular space] <-> Tolcapone N-Acetyl Amino Glucuronide [periplasm]

1108. Glucuronate transport in via proton symport Tolcapone N-Acetyl Amino Glucuronide, periplasmatic
   proton [periplasm] + Tolcapone N-Acetyl Amino Glucuronide [periplasm] -> proton [cytosol] + Tolcapone N-Acetyl Amino Glucuronide [cytosol]

1109. beta-glucuronidase reaction product export Tolcapone N-Acetyl Amino Metabolite, periplasmatic
   Tolcapone N-Acetyl Amino Metabolite [cytosol] -> Tolcapone N-Acetyl Amino Metabolite [periplasm]

1110. Tolcapone N-Acetyl Amino Metabolite diffusion extracellular to periplasm
   Tolcapone N-Acetyl Amino Metabolite [extracellular space] <-> Tolcapone N-Acetyl Amino Metabolite [periplasm]

1111. Tolcapone Amine Glucuronide diffusion extracellular to periplasm
   Tolcapone Amine Glucuronide [extracellular space] <-> Tolcapone Amine Glucuronide [periplasm]

1112. Glucuronate transport in via proton symport Tolcapone Amine Glucuronide, periplasmatic
   proton [periplasm] + Tolcapone Amine Glucuronide [periplasm] -> proton [cytosol] + Tolcapone Amine Glucuronide [cytosol]

1113. beta-glucuronidase reaction product export Tolcapone Amine Derivative, periplasmatic
   Tolcapone Amine Derivative [cytosol] -> Tolcapone Amine Derivative [periplasm]

1114. Tolcapone Amine Derivative diffusion extracellular to periplasm
   Tolcapone Amine Derivative [extracellular space] <-> Tolcapone Amine Derivative [periplasm]

1115. Tolcapone 3-Beta-D-Glucuronide diffusion extracellular to periplasm
   Tolcapone 3-Beta-D-Glucuronide [extracellular space] <-> Tolcapone 3-Beta-D-Glucuronide [periplasm]

1116. Glucuronate transport in via proton symport Tolcapone 3-Beta-D-Glucuronide, periplasmatic
   proton [periplasm] + Tolcapone 3-Beta-D-Glucuronide [periplasm] -> proton [cytosol] + Tolcapone 3-Beta-D-Glucuronide [cytosol]

1117. beta-glucuronidase reaction product export Tolcapone?Ñ?è, periplasmatic
   Tolcapone [cytosol] -> Tolcapone [periplasm]

1118. Tolcapone?Ñ?è diffusion extracellular to periplasm
   Tolcapone [extracellular space] <-> Tolcapone [periplasm]

1119. beta-glucuronidase reaction product export Tempol Hydroxylamine, periplasmatic
   Tempol Hydroxylamine [cytosol] -> Tempol Hydroxylamine [periplasm]

1120. Tempol Hydroxylamine diffusion extracellular to periplasm
   Tempol Hydroxylamine [extracellular space] <-> Tempol Hydroxylamine [periplasm]

1121. Tempol 1-O-Glucuronide And 4-O-Glucoside diffusion extracellular to periplasm
   Tempol 1-O-Glucuronide And 4-O-Glucoside [extracellular space] <-> Tempol 1-O-Glucuronide And 4-O-Glucoside [periplasm]

1122. Glucuronate transport in via proton symport Tempol 1-O-Glucuronide And 4-O-Glucoside, periplasmatic
   proton [periplasm] + Tempol 1-O-Glucuronide And 4-O-Glucoside [periplasm] -> proton [cytosol] + Tempol 1-O-Glucuronide And 4-O-Glucoside [cytosol]

1123. Tempol 4-O-Glucuronide diffusion extracellular to periplasm
   Tempol 4-O-Glucuronide [extracellular space] <-> Tempol 4-O-Glucuronide [periplasm]

1124. Glucuronate transport in via proton symport Tempol 4-O-Glucuronide, periplasmatic
   proton [periplasm] + Tempol 4-O-Glucuronide [periplasm] -> proton [cytosol] + Tempol 4-O-Glucuronide [cytosol]

1125. beta-glucuronidase reaction product export Tempol 4-O-Glucoside, periplasmatic
   Tempol 4-O-Glucoside [cytosol] -> Tempol 4-O-Glucoside [periplasm]

1126. Tempol 4-O-Glucoside diffusion extracellular to periplasm
   Tempol 4-O-Glucoside [extracellular space] <-> Tempol 4-O-Glucoside [periplasm]

1127. Trehalose diffusion extracellular to periplasm
   Trehalose [extracellular space] <-> Trehalose [periplasm]

1128. trehalose transport via PEP:Pyr PTS, periplasmatic, EC 2.7.1.69
   Phosphoenolpyruvate [cytosol] + Trehalose [periplasm] -> Pyruvate [cytosol] + alpha,alpha-Trehalose 6-phosphate [cytosol]

1129. L-tryptophan diffusion extracellular to periplasm
   L-tryptophan [extracellular space] <-> L-tryptophan [periplasm]

1130. L-tryptophan reversible transport via proton symport, periplasmatic
   proton [periplasm] + L-tryptophan [periplasm] <-> proton [cytosol] + L-tryptophan [cytosol]

1131. thiomethyl-sulphoxide-acetaminophen-glucuronide diffusion extracellular to periplasm
   thiomethyl-sulphoxide-acetaminophen-glucuronide [extracellular space] <-> thiomethyl-sulphoxide-acetaminophen-glucuronide [periplasm]

1132. Glucuronate transport in via proton symport thiomethyl-sulphoxide-acetaminophen-glucuronide, periplasmatic
   proton [periplasm] + thiomethyl-sulphoxide-acetaminophen-glucuronide [periplasm] -> proton [cytosol] + thiomethyl-sulphoxide-acetaminophen-glucuronide [cytosol]

1133. thiosulfate(2-) diffusion extracellular to periplasm
   thiosulfate(2-) [extracellular space] <-> thiosulfate(2-) [periplasm]

1134. thiosulfate transport via ABC system, periplasmatic, EC 3.6.3.25
   ATP [cytosol] + Water [cytosol] + thiosulfate(2-) [periplasm] -> ADP [cytosol] + proton [cytosol] + hydrogenphosphate [cytosol] + thiosulfate(2-) [cytosol]

1135. tetradecanoate (n-C14:0) diffusion extracellular to periplasm
   tetradecanoate (n-C14:0) [extracellular space] <-> tetradecanoate (n-C14:0) [periplasm]

1136. Tetradecanoate transport via proton symport, periplasmatic
   proton [periplasm] + tetradecanoate (n-C14:0) [periplasm] -> proton [cytosol] + tetradecanoate (n-C14:0) [cytosol]

1137. L-tyrosine diffusion extracellular to periplasm
   L-tyrosine [extracellular space] <-> L-tyrosine [periplasm]

1138. L-tyrosine reversible transport via proton symport, periplasmatic
   proton [periplasm] + L-tyrosine [periplasm] <-> proton [cytosol] + L-tyrosine [cytosol]

1139. uracil diffusion extracellular to periplasm
   uracil [extracellular space] <-> uracil [periplasm]

1140. uracil transport in via proton symport, periplasmatic
   proton [periplasm] + uracil [periplasm] -> proton [cytosol] + uracil [cytosol]

1141. Uridine diffusion extracellular to periplasm
   Uridine [extracellular space] <-> Uridine [periplasm]

1142. Uridine Transport in via Proton Symport Reversible, periplasmatic
   proton [periplasm] + Uridine [periplasm] <-> proton [cytosol] + Uridine [cytosol]

1143. Uridine Transport in via Sodium Symport, periplasmatic
   Sodium [periplasm] + Uridine [periplasm] -> Sodium [cytosol] + Uridine [cytosol]

1144. L-valine diffusion extracellular to periplasm
   L-valine [extracellular space] <-> L-valine [periplasm]

1145. L-valine transport via ABC system, periplasmatic
   ATP [cytosol] + Water [cytosol] + L-valine [periplasm] -> ADP [cytosol] + proton [cytosol] + hydrogenphosphate [cytosol] + L-valine [cytosol]

1146. L-valine reversible transport via proton symport, periplasmatic
   proton [periplasm] + L-valine [periplasm] <-> proton [cytosol] + L-valine [cytosol]

1147. Xanthine diffusion extracellular to periplasm
   Xanthine [extracellular space] <-> Xanthine [periplasm]

1148. xanthine transport in via proton symport, periplasmatic
   proton [periplasm] + Xanthine [periplasm] -> proton [cytosol] + Xanthine [cytosol]

1149. aldehydo-D-xylose diffusion extracellular to periplasm
   aldehydo-D-xylose [extracellular space] <-> aldehydo-D-xylose [periplasm]

1150. D-xylose transport via ABC system, periplasmatic
   ATP [cytosol] + Water [cytosol] + aldehydo-D-xylose [periplasm] -> ADP [cytosol] + proton [cytosol] + hydrogenphosphate [cytosol] + aldehydo-D-xylose [cytosol]

1151. D-Xylose Reversible Transport, periplasmatic
   aldehydo-D-xylose [periplasm] <-> aldehydo-D-xylose [cytosol]

1152. Zinc diffusion extracellular to periplasm
   Zinc [extracellular space] <-> Zinc [periplasm]

1153. zinc transport via ABC system, periplasmatic, EC 3.6.3.5
   ATP [cytosol] + Water [cytosol] + Zinc [periplasm] -> ADP [cytosol] + proton [cytosol] + hydrogenphosphate [cytosol] + Zinc [cytosol]

Subsystem: Transport, periplasmatic